One subsystem of 2702.329 (emmamglass/bacterialvaginosis_interactions), a genome-scale metabolic model of Gardnerella vaginalis: 4 reactions and 2 genes.
The model file names no subsystems; reactions are grouped by the subsystem or pathway that their identifiers have in BiGG, VMH, KEGG or MetaCyc, so a group may be only a fragment of its pathway.
The model names genes by KEGG entries, such as gvg:HMPREF0421_20841. These are probably homologs, not this organism's own genes.

1. 2-phenyl-1,3-propanediol monocarbamate:NAD+ oxidoreductase, EC 1.1.1.1
   2-Phenyl-1,3-propanediol monocarbamate + NAD <=> 3-Carbamoyl-2-phenylpropionaldehyde + NADH + H+  (cytosol)
   Genes: gvg:HMPREF0421_20841

2. 4-hydroxy-5-phenyltetrahydro-1,3-oxazin-2-one:NAD+ oxidoreductase, EC 1.1.1.1
   4-Hydroxy-5-phenyltetrahydro-1,3-oxazin-2-one + NAD => 5-Phenyl-1,3-oxazinane-2,4-dione + NADH + H+  (cytosol)
   Genes: gvg:HMPREF0421_20841

3. alcophosphamide:NAD+ oxidoreductase, EC 1.1.1.1
   Aldophosphamide + NADH + H+ <=> Alcophosphamide + NAD  (cytosol)
   Genes: gvg:HMPREF0421_20841

4. 4-Glutathionyl Cyclophosphamide Hydrolase, EC 2.5.1.18
   GSH + Aldophosphamide <=> 4-Glutathionyl cyclophosphamide + H2O  (cytosol)
   Genes: abs:AZOBR_p1130155

Genes: gvg:HMPREF0421_20841, abs:AZOBR_p1130155

Subsystem: Drug metabolism - cytochrome P450